A KEGG organism pathway
Organism: Candidatus Pantoea carbekii (Prokaryotes > Bacteria > Enterobacteria > Pantoea) (part 2 of 4)
The steps and any description are KEGG's general ones. This genome's genes are matched to them by orthology.

Reaction sequence 11
Step 2: D-Glucosamine 6-phosphate <=> alpha-D-Glucosamine 1-phosphate. alpha-D-Glucosamine 1-phosphate <=> D-Glucosamine 6-phosphate (R02060, EC 5.4.2.10). Catalysed by phosphoglucosamine mutase: glmM (HHS_03710).
Step 3: alpha-D-Glucosamine 1-phosphate <=> N-Acetyl-alpha-D-glucosamine 1-phosphate. Acetyl-CoA + alpha-D-Glucosamine 1-phosphate <=> CoA + N-Acetyl-alpha-D-glucosamine 1-phosphate (R05332, EC 2.3.1.157). Catalysed by bifunctional UDP-N-acetylglucosamine pyrophosphorylase / glucosamine-1-phosphate N-acetyltransferase: glmU (HHS_00390).
Step 4: N-Acetyl-alpha-D-glucosamine 1-phosphate <=> UDP-N-acetyl-alpha-D-glucosamine. UTP + N-Acetyl-alpha-D-glucosamine 1-phosphate <=> Diphosphate + UDP-N-acetyl-alpha-D-glucosamine (R00416, EC 2.7.7.23). Catalysed by bifunctional UDP-N-acetylglucosamine pyrophosphorylase / glucosamine-1-phosphate N-acetyltransferase: glmU.
Step 5: UDP-N-acetyl-alpha-D-glucosamine <=> UDP-N-acetyl-3-(1-carboxyvinyl)-D-glucosamine. Phosphoenolpyruvate + UDP-N-acetyl-alpha-D-glucosamine <=> UDP-N-acetyl-3-(1-carboxyvinyl)-D-glucosamine + Orthophosphate (R00660, EC 2.5.1.7). Catalysed by UDP-N-acetylglucosamine 1-carboxyvinyltransferase: HHS_03620.
Step 6: UDP-N-acetyl-3-(1-carboxyvinyl)-D-glucosamine <=> UDP-N-acetylmuramate. UDP-N-acetylmuramate + NAD+ <=> UDP-N-acetyl-3-(1-carboxyvinyl)-D-glucosamine + NADH + H+ (R03191, EC 1.3.1.98). Catalysed by UDP-N-acetylmuramate dehydrogenase: murB (HHS_00510). Alternatively: UDP-N-acetylmuramate + NADP+ <=> UDP-N-acetyl-3-(1-carboxyvinyl)-D-glucosamine + NADPH + H+ (R03192, EC 1.3.1.98). Catalysed by UDP-N-acetylmuramate dehydrogenase: murB.

Reaction sequence 12
Step 1: Chorismate <=> Anthranilate. Chorismate + Ammonia <=> Anthranilate + Pyruvate + H2O (R00985, EC 4.1.3.27). Catalysed by anthranilate synthase component I: trpE (HHS_06240); anthranilate synthase component II: trpD (HHS_06230). Alternatively: Chorismate + L-Glutamine <=> Anthranilate + Pyruvate + L-Glutamate (R00986, EC 4.1.3.27). Catalysed by anthranilate synthase component I: trpE; anthranilate synthase component II: trpD.
Step 2: Anthranilate <=> N-(5-Phospho-D-ribosyl)anthranilate. N-(5-Phospho-D-ribosyl)anthranilate + Diphosphate <=> Anthranilate + 5-Phospho-alpha-D-ribose 1-diphosphate (R01073, EC 2.4.2.18). Catalysed by anthranilate phosphoribosyltransferase: trpD (HHS_06220).
Step 3: N-(5-Phospho-D-ribosyl)anthranilate <=> 1-(2-Carboxyphenylamino)-1-deoxy-D-ribulose 5-phosphate (R03509, EC 5.3.1.24). Catalysed by indole-3-glycerol phosphate synthase / phosphoribosylanthranilate isomerase: HHS_06210.
Step 4: 1-(2-Carboxyphenylamino)-1-deoxy-D-ribulose 5-phosphate <=> Indoleglycerol phosphate. 1-(2-Carboxyphenylamino)-1-deoxy-D-ribulose 5-phosphate <=> Indoleglycerol phosphate + CO2 + H2O (R03508, EC 4.1.1.48). Catalysed by indole-3-glycerol phosphate synthase / phosphoribosylanthranilate isomerase: HHS_06210.
Step 5: Indoleglycerol phosphate <=> L-Tryptophan. L-Serine + Indoleglycerol phosphate <=> L-Tryptophan + D-Glyceraldehyde 3-phosphate + H2O (R02722, EC 4.2.1.20). Catalysed by tryptophan synthase alpha chain: HHS_06190; tryptophan synthase beta chain: trpB (HHS_06200).

Reaction sequence 13
Step 1: L-Glutamine <=> Carbamoyl phosphate. 2 ATP + L-Glutamine + HCO3- + H2O <=> 2 ADP + Orthophosphate + L-Glutamate + Carbamoyl phosphate (R00575, EC 6.3.5.5). Catalysed by carbamoyl-phosphate synthase large subunit: carB (HHS_04970); carbamoyl-phosphate synthase small subunit: carA (HHS_04980).
Step 2: Carbamoyl phosphate <=> N-Carbamoyl-L-aspartate. Carbamoyl phosphate + L-Aspartate <=> Orthophosphate + N-Carbamoyl-L-aspartate (R01397, EC 2.1.3.2). Catalysed by aspartate carbamoyltransferase catalytic subunit: pyrB (HHS_03840); aspartate carbamoyltransferase regulatory subunit: pyrI (HHS_03830).
Step 3: N-Carbamoyl-L-aspartate <=> (S)-Dihydroorotate. (S)-Dihydroorotate + H2O <=> N-Carbamoyl-L-aspartate (R01993, EC 3.5.2.3). Catalysed by dihydroorotase: pyrC (HHS_06960).
Step 4: (S)-Dihydroorotate <=> Orotate. (S)-Dihydroorotate + Quinone <=> Orotate + Hydroquinone (R01868, EC 1.3.5.2). Catalysed by dihydroorotate dehydrogenase: pyrD (HHS_07120).
Step 5: Orotate + 5-Phospho-alpha-D-ribose 1-diphosphate <=> Orotidine 5'-phosphate. Orotidine 5'-phosphate + Diphosphate <=> Orotate + 5-Phospho-alpha-D-ribose 1-diphosphate (R01870, EC 2.4.2.10). Catalysed by orotate phosphoribosyltransferase: pyrE (HHS_00830).
Step 6: Orotidine 5'-phosphate <=> UMP. Orotidine 5'-phosphate <=> UMP + CO2 (R00965, EC 4.1.1.23). Catalysed by orotidine-5'-phosphate decarboxylase: pyrF (HHS_06310).

Reaction sequence 14
Step 1: UDP <=> dUDP. Reaction R02018 (nrdA, nrdB), as in step 7 of reaction sequence 8.
Step 2: dUDP <=> dUTP. Reaction R02331 (ndk), as in step 8 of reaction sequence 8.
Step 3: dUTP <=> dUMP. dUTP + H2O <=> dUMP + Diphosphate (R02100, EC 3.6.1.23). Catalysed by dUTP diphosphatase: HHS_00840.
Step 4: dUMP <=> dTMP. dUMP + 5,10-Methylenetetrahydrofolate <=> Dihydrofolate + dTMP (R02101, EC 2.1.1.45). Catalysed by thymidylate synthase: thyA (HHS_01530).
Step 5: dTMP <=> dTDP. ATP + dTMP <=> ADP + dTDP (R02094, EC 2.7.4.9). Catalysed by dTMP kinase: tmk (HHS_06850).
Step 6: dTDP <=> dTTP. ATP + dTDP <=> ADP + dTTP (R02093, EC 2.7.4.6). Catalysed by nucleoside-diphosphate kinase: ndk.

Reaction sequence 15
Step 1: IMP <=> Xanthosine 5'-phosphate. IMP + NAD+ + H2O <=> Xanthosine 5'-phosphate + NADH + H+ (R01130, EC 1.1.1.205). Catalysed by IMP dehydrogenase: guaB (HHS_04020).
Step 2: Xanthosine 5'-phosphate <=> GMP. ATP + Xanthosine 5'-phosphate + Ammonia <=> AMP + Diphosphate + GMP (R01230, EC 6.3.5.2). Catalysed by GMP synthase (glutamine-hydrolysing): guaA (HHS_04010). Alternatively: ATP + Xanthosine 5'-phosphate + L-Glutamine + H2O <=> AMP + Diphosphate + GMP + L-Glutamate (R01231, EC 6.3.5.2). Catalysed by GMP synthase (glutamine-hydrolysing): guaA.
Step 3: GMP <=> GDP. ATP + GMP <=> ADP + GDP (R00332, EC 2.7.4.8). Catalysed by guanylate kinase: gmk (HHS_00790).
Step 4: GDP <=> GTP. ATP + GDP <=> ADP + GTP (R00330, EC 2.7.4.6). Catalysed by nucleoside-diphosphate kinase: ndk.

Reaction sequence 16
Step 1: UMP <=> UDP. ATP + UMP <=> ADP + UDP (R00158, EC 2.7.4.22). Catalysed by uridylate kinase: pyrH (HHS_04480).
Step 2: UDP <=> UTP. ATP + UDP <=> ADP + UTP (R00156, EC 2.7.4.6). Catalysed by nucleoside-diphosphate kinase: ndk.
Step 3: UTP <=> CTP. ATP + UTP + Ammonia <=> ADP + Orthophosphate + CTP (R00571, EC 6.3.4.2). Catalysed by CTP synthase: pyrG (HHS_01640). Alternatively: ATP + UTP + L-Glutamine + H2O <=> ADP + Orthophosphate + CTP + L-Glutamate (R00573, EC 6.3.4.2). Catalysed by CTP synthase: pyrG.
Step 4: CTP <=> CDP. ATP + CDP <=> ADP + CTP (R00570, EC 2.7.4.6). Catalysed by nucleoside-diphosphate kinase: ndk.

Reaction sequence 17
Step 1: Sedoheptulose 7-phosphate <=> D-glycero-beta-D-manno-Heptose 7-phosphate (R05645, EC 5.3.1.28). Catalysed by D-sedoheptulose 7-phosphate isomerase: gmhA (HHS_08150).
Step 2: D-glycero-beta-D-manno-Heptose 7-phosphate <=> D-glycero-beta-D-manno-Heptose 1,7-bisphosphate. ATP + D-glycero-beta-D-manno-Heptose 7-phosphate <=> ADP + D-glycero-beta-D-manno-Heptose 1,7-bisphosphate (R05646, EC 2.7.1.167). Catalysed by D-beta-D-heptose 7-phosphate kinase / D-beta-D-heptose 1-phosphate adenosyltransferase: rfaE (HHS_03060).
Step 3: D-glycero-beta-D-manno-Heptose 1,7-bisphosphate <=> D-glycero-beta-D-manno-Heptose 1-phosphate. D-glycero-beta-D-manno-Heptose 1,7-bisphosphate + H2O <=> D-glycero-beta-D-manno-Heptose 1-phosphate + Orthophosphate (R05647, EC 3.1.3.82). Catalysed by D-glycero-D-manno-heptose 1,7-bisphosphate phosphatase: HHS_04300.
Step 4: D-glycero-beta-D-manno-Heptose 1-phosphate <=> ADP-D-glycero-beta-D-manno-heptose. ATP + D-glycero-beta-D-manno-Heptose 1-phosphate <=> Diphosphate + ADP-D-glycero-beta-D-manno-heptose (R05644, EC 2.7.7.70). Catalysed by D-beta-D-heptose 7-phosphate kinase / D-beta-D-heptose 1-phosphate adenosyltransferase: rfaE.
Step 5: ADP-D-glycero-beta-D-manno-heptose <=> ADP-L-glycero-beta-D-manno-heptose (R05176, EC 5.1.3.20). Catalysed by ADP-L-glycero-D-manno-heptose 6-epimerase: hldD (HHS_00950).

Reaction sequence 18
Step 1: L-Aspartate <=> Iminoaspartate. L-Aspartate + Oxygen <=> Iminoaspartate + Hydrogen peroxide (R00481, EC 1.4.3.16). Catalysed by L-aspartate oxidase: nadB (HHS_04200).
Step 2: Iminoaspartate <=> Quinolinate. Quinolinate + 2 H2O + Orthophosphate <=> Iminoaspartate + Glycerone phosphate (R04292, EC 2.5.1.72). Catalysed by quinolinate synthase: nadA (HHS_07450).
Step 3: Quinolinate <=> Nicotinate D-ribonucleotide. Nicotinate D-ribonucleotide + Diphosphate + CO2 <=> Quinolinate + 5-Phospho-alpha-D-ribose 1-diphosphate (R03348, EC 2.4.2.19). Catalysed by nicotinate-nucleotide pyrophosphorylase (carboxylating): nadC (HHS_04670).
Step 4: Nicotinate D-ribonucleotide <=> Deamino-NAD+. ATP + Nicotinate D-ribonucleotide <=> Diphosphate + Deamino-NAD+ (R03005, EC 2.7.7.18). Catalysed by nicotinate-nucleotide adenylyltransferase: HHS_07710.
Step 5: Deamino-NAD+ <=> NAD+. ATP + Deamino-NAD+ + Ammonia <=> AMP + Diphosphate + NAD+ (R00189, EC 6.3.1.5). Catalysed by NAD+ synthase: nadE (HHS_06670).

Reaction sequence 19
Step 1: Pantothenate <=> D-4'-Phosphopantothenate. ATP + Pantothenate <=> ADP + D-4'-Phosphopantothenate (R03018, EC 2.7.1.33). Catalysed by type I pantothenate kinase: coaA (HHS_00530).
Step 2: D-4'-Phosphopantothenate <=> (R)-4'-Phosphopantothenoyl-L-cysteine. CTP + D-4'-Phosphopantothenate + L-Cysteine <=> CMP + Diphosphate + (R)-4'-Phosphopantothenoyl-L-cysteine (R04231, EC 6.3.2.5). Catalysed by phosphopantothenoylcysteine decarboxylase / phosphopantothenate---cysteine ligase: coaBC (HHS_00850).
Step 3: (R)-4'-Phosphopantothenoyl-L-cysteine <=> Pantetheine 4'-phosphate. (R)-4'-Phosphopantothenoyl-L-cysteine <=> Pantetheine 4'-phosphate + CO2 (R03269, EC 4.1.1.36). Catalysed by phosphopantothenoylcysteine decarboxylase / phosphopantothenate---cysteine ligase: coaBC.
Step 4: Pantetheine 4'-phosphate <=> Dephospho-CoA. ATP + Pantetheine 4'-phosphate <=> Diphosphate + Dephospho-CoA (R03035, EC 2.7.7.3). Catalysed by pantetheine-phosphate adenylyltransferase: coaD (HHS_00880).
Step 5: Dephospho-CoA <=> CoA. ATP + Dephospho-CoA <=> ADP + CoA (R00130, EC 2.7.1.24). Catalysed by dephospho-CoA kinase: HHS_04680.

Reaction sequence 20
Step 1: IMP <=> N6-(1,2-Dicarboxyethyl)-AMP. GTP + IMP + L-Aspartate <=> GDP + Orthophosphate + N6-(1,2-Dicarboxyethyl)-AMP (R01135, EC 6.3.4.4). Catalysed by adenylosuccinate synthase: purA (HHS_02820).
Step 2: N6-(1,2-Dicarboxyethyl)-AMP <=> AMP. N6-(1,2-Dicarboxyethyl)-AMP <=> Fumarate + AMP (R01083, EC 4.3.2.2). Catalysed by adenylosuccinate lyase: purB (HHS_06710).
Step 3: AMP <=> ADP. ATP + AMP <=> 2 ADP (R00127, EC 2.7.4.3). Catalysed by adenylate kinase: HHS_07820.
Step 4: ADP <=> ATP. ATP + NDP <=> ADP + Nucleoside triphosphate (R00331, EC 2.7.4.6). Catalysed by nucleoside-diphosphate kinase: ndk.

Reaction sequence 21
Step 1: Sulfate <=> Adenylyl sulfate. ATP + Sulfate <=> Diphosphate + Adenylyl sulfate (R00529, EC 2.7.7.4). Catalysed by sulfate adenylyltransferase subunit 1: cysN (HHS_01730); sulfate adenylyltransferase subunit 2: cysD (HHS_01720).
Step 2: Adenylyl sulfate <=> 3'-Phosphoadenylyl sulfate. ATP + Adenylyl sulfate <=> ADP + 3'-Phosphoadenylyl sulfate (R00509, EC 2.7.1.25). Catalysed by adenylylsulfate kinase: cysC (HHS_01740).
Step 3: 3'-Phosphoadenylyl sulfate <=> Sulfite. Thioredoxin + 3'-Phosphoadenylyl sulfate <=> Thioredoxin disulfide + Sulfite + Adenosine 3',5'-bisphosphate (R02021, EC 1.8.4.8). Catalysed by phosphoadenosine phosphosulfate reductase: cysH (HHS_01700).
Step 4: Sulfite <=> Hydrogen sulfide. Hydrogen sulfide + 3 NADP+ + 3 H2O <=> Sulfite + 3 NADPH + 3 H+ (R00858, EC 1.8.1.2). Catalysed by sulfite reductase (NADPH) flavoprotein alpha-component: cysJ (HHS_01680); sulfite reductase (NADPH) hemoprotein beta-component: cysI (HHS_01690).

Reaction sequence 22
Step 1: 3-Methyl-2-oxobutanoic acid + Acetyl-CoA <=> alpha-Isopropylmalate. alpha-Isopropylmalate + CoA <=> Acetyl-CoA + 3-Methyl-2-oxobutanoic acid + H2O (R01213, EC 2.3.3.13). Catalysed by 2-isopropylmalate synthase: leuA (HHS_04870).
Step 2: alpha-Isopropylmalate => (2R,3S)-3-Isopropylmalate. alpha-Isopropylmalate <=> 2-Isopropylmaleate + H2O (R03968, EC 4.2.1.33). Catalysed by 3-isopropylmalate/(R)-2-methylmalate dehydratase large subunit: HHS_04890; 3-isopropylmalate/(R)-2-methylmalate dehydratase small subunit: leuD (HHS_04900). Then: (2R,3S)-3-Isopropylmalate <=> 2-Isopropylmaleate + H2O (R04001, EC 4.2.1.33). Catalysed by 3-isopropylmalate/(R)-2-methylmalate dehydratase large subunit: HHS_04890; 3-isopropylmalate/(R)-2-methylmalate dehydratase small subunit: leuD.
Step 3: (2R,3S)-3-Isopropylmalate <=> 4-Methyl-2-oxopentanoate. (2R,3S)-3-Isopropylmalate + NAD+ <=> (2S)-2-Isopropyl-3-oxosuccinate + NADH + H+ (R04426, EC 1.1.1.85). Catalysed by 3-isopropylmalate dehydrogenase: HHS_04880. Then: 4-Methyl-2-oxopentanoate + CO2 <=> (2S)-2-Isopropyl-3-oxosuccinate (R01652). Non-enzymatic.

Reaction sequence 23 (genes listed for only part of it)
Step 1: Acetyl-CoA <=> Malonyl-CoA. ATP + Acetyl-CoA + HCO3- <=> ADP + Orthophosphate + Malonyl-CoA (R00742, EC 6.4.1.2). Catalysed by acetyl-CoA carboxylase, biotin carboxylase subunit: accC (HHS_02600); acetyl-CoA carboxylase carboxyl transferase subunit alpha: accA (HHS_04340); acetyl-CoA carboxylase carboxyl transferase subunit beta: accD (HHS_05380); acetyl-CoA carboxylase biotin carboxyl carrier protein: HHS_02610.
Step 2: Malonyl-CoA <=> Malonyl-[acyl-carrier protein]. Malonyl-CoA + Acyl-carrier protein <=> CoA + Malonyl-[acyl-carrier protein] (R01626, EC 2.3.1.39). Catalysed by [acyl-carrier-protein] S-malonyltransferase: fabD (HHS_06890).
Step 3: From the substrate of step 1: Acetyl-CoA <=> Acetyl-[acyl-carrier protein]. Reaction R01624. No gene is listed for this step.
Step 4: Acetyl-[acyl-carrier protein] + Malonyl-[acyl-carrier protein] <=> Acetoacetyl-[acp]. Reaction R04355 (fabB), as in step 1 of reaction sequence 1.
* Alternative to steps 3-4: Acetyl-CoA + Malonyl-[acyl-carrier protein] <=> Acetoacetyl-[acp]. Acetyl-CoA + Malonyl-[acyl-carrier protein] <=> Acetoacetyl-[acp] + CoA + CO2 (R10707, EC 2.3.1.180). Catalysed by 3-oxoacyl-[acyl-carrier-protein] synthase III: HHS_06900.

Reaction sequence 24
Step 1: Octanoyl-[acp] <=> [Lipoyl-carrier protein E2]-N6-octanoyl-L-lysine. Octanoyl-[acp] + Lipoyl-carrier protein E2 <=> [Lipoyl-carrier protein E2]-N6-octanoyl-L-lysine + Acyl-carrier protein (R12427, EC 2.3.1.181). Catalysed by lipoyl(octanoyl) transferase: HHS_07760.
Step 2: [Lipoyl-carrier protein E2]-N6-octanoyl-L-lysine <=> Enzyme N6-(dihydrolipoyl)lysine. [Lipoyl-carrier protein E2]-N6-octanoyl-L-lysine + [Fe-S] cluster scaffold protein carrying a [4Fe-4S]2+ cluster + 2 S-Adenosyl-L-methionine + 2 Reduced [2Fe-2S] ferredoxin + 8 H+ <=> Enzyme N6-(dihydrolipoyl)lysine + [Fe-S] cluster scaffold protein + 2 Hydrogen sulfide + 4 Fe2+ + 2 L-Methionine + 2 5'-Deoxyadenosine + 2 Oxidized [2Fe-2S] ferredoxin (R12423, EC 2.8.1.8). Catalysed by lipoyl synthase: lipA (HHS_07770).
Step 3: From the substrate of step 1: Octanoyl-[acp] <=> [Glycine cleavage system H]-N6-octanoyl-L-lysine. Octanoyl-[acp] + Glycine cleavage system H <=> [Glycine cleavage system H]-N6-octanoyl-L-lysine + Acyl-carrier protein (R12428, EC 2.3.1.181). Catalysed by lipoyl(octanoyl) transferase: HHS_07760.
Step 4: [Glycine cleavage system H]-N6-octanoyl-L-lysine <=> Dihydrolipoylprotein. [Glycine cleavage system H]-N6-octanoyl-L-lysine + [Fe-S] cluster scaffold protein carrying a [4Fe-4S]2+ cluster + 2 S-Adenosyl-L-methionine + 2 Reduced [2Fe-2S] ferredoxin + 8 H+ <=> Dihydrolipoylprotein + [Fe-S] cluster scaffold protein + 2 Hydrogen sulfide + 4 Fe2+ + 2 L-Methionine + 2 5'-Deoxyadenosine + 2 Oxidized [2Fe-2S] ferredoxin (R12424, EC 2.8.1.8). Catalysed by lipoyl synthase: lipA.

Reaction sequence 25
Step 1: 3-Phospho-D-glycerate <=> 3-Phosphonooxypyruvate. 3-Phospho-D-glycerate + NAD+ <=> 3-Phosphonooxypyruvate + NADH + H+ (R01513, EC 1.1.1.95). Catalysed by D-3-phosphoglycerate dehydrogenase / 2-oxoglutarate reductase: serA (HHS_01380).
Step 2: 3-Phosphonooxypyruvate <=> O-Phospho-L-serine. O-Phospho-L-serine + 2-Oxoglutarate <=> 3-Phosphonooxypyruvate + L-Glutamate (R04173, EC 2.6.1.52). Catalysed by phosphoserine aminotransferase: serC (HHS_07210).
Step 3: O-Phospho-L-serine <=> L-Serine. O-Phospho-L-serine + H2O <=> L-Serine + Orthophosphate (R00582, EC 3.1.3.3). Catalysed by phosphoserine phosphatase: serB (HHS_05170).

Reaction sequence 26
Step 1: alpha-D-Glucose <=> alpha-D-Glucose 6-phosphate. Reaction R01786 (glk), as in step 1 of reaction sequence 5.
Step 2: alpha-D-Glucose 6-phosphate <=> D-Glucose 1-phosphate. D-Glucose 1-phosphate <=> alpha-D-Glucose 6-phosphate (R00959, EC 5.4.2.2). Catalysed by phosphoglucomutase: pgm (HHS_07590).
Step 3: D-Glucose 1-phosphate <=> UDP-glucose. UTP + D-Glucose 1-phosphate <=> Diphosphate + UDP-glucose (R00289, EC 2.7.7.9). Catalysed by UTP--glucose-1-phosphate uridylyltransferase: galU (HHS_06130).

Reaction sequence 27
Step 1: Phosphatidate <=> CDP-diacylglycerol. CTP + Phosphatidate <=> Diphosphate + CDP-diacylglycerol (R01799, EC 2.7.7.41). Catalysed by phosphatidate cytidylyltransferase: HHS_04440.
Step 2: CDP-diacylglycerol <=> Phosphatidylserine. CDP-diacylglycerol + L-Serine <=> CMP + Phosphatidylserine (R01800, EC 2.7.8.8). Catalysed by CDP-diacylglycerol---serine O-phosphatidyltransferase: pssA (HHS_04280).
Step 3: Phosphatidylserine <=> Phosphatidylethanolamine. Phosphatidylserine <=> Phosphatidylethanolamine + CO2 (R02055, EC 4.1.1.65). Catalysed by phosphatidylserine decarboxylase: psd (HHS_02710).

Reaction sequence 28
Step 1: Carbamoyl phosphate + L-Ornithine <=> L-Citrulline. Carbamoyl phosphate + L-Ornithine <=> Orthophosphate + L-Citrulline (R01398, EC 2.1.3.3). Catalysed by ornithine carbamoyltransferase: argI (HHS_03850).
Step 2: L-Citrulline + L-Aspartate <=> N-(L-Arginino)succinate. ATP + L-Citrulline + L-Aspartate <=> AMP + Diphosphate + N-(L-Arginino)succinate (R01954, EC 6.3.4.5). Catalysed by argininosuccinate synthase: argG (HHS_01160).
Step 3: N-(L-Arginino)succinate <=> L-Arginine + Fumarate. N-(L-Arginino)succinate <=> Fumarate + L-Arginine (R01086, EC 4.3.2.1). Catalysed by argininosuccinate lyase: argH (HHS_01170).

Reaction sequence 29
Step 1: L-Serine <=> O-Acetyl-L-serine. L-Serine + Acetyl-CoA <=> O-Acetyl-L-serine + CoA (R00586, EC 2.3.1.30). Catalysed by serine O-acetyltransferase: HHS_01000.
Step 2: O-Acetyl-L-serine + Hydrogen sulfide <=> L-Cysteine. O-Acetyl-L-serine + Hydrogen sulfide <=> L-Cysteine + Acetate (R00897, EC 2.5.1.47). Catalysed by cysteine synthase: HHS_03860.

Reaction sequence 30
Step 1: L-Glutamate <=> gamma-L-Glutamyl-L-cysteine. ATP + L-Glutamate + L-Cysteine <=> ADP + Orthophosphate + gamma-L-Glutamyl-L-cysteine (R00894, EC 6.3.2.2). Catalysed by glutamate---cysteine ligase: gshA (HHS_01850).
Step 2: gamma-L-Glutamyl-L-cysteine <=> Glutathione. ATP + gamma-L-Glutamyl-L-cysteine + Glycine <=> ADP + Orthophosphate + Glutathione (R00497, EC 6.3.2.3). Catalysed by glutathione synthase: gshB (HHS_03300).

Reaction sequence 31
Step 1: L-Proline <=> (S)-1-Pyrroline-5-carboxylate. L-Proline + Quinone <=> (S)-1-Pyrroline-5-carboxylate + Hydroquinone (R01253, EC 1.5.5.2). Catalysed by RHH-type transcriptional regulator, proline utilization regulon repressor / proline dehydrogenase / delta 1-pyrroline-5-carboxylate dehydrogenase: putA (HHS_05810).
Step 2: (S)-1-Pyrroline-5-carboxylate <=> L-Glutamate 5-semialdehyde. L-Glutamate 5-semialdehyde <=> (S)-1-Pyrroline-5-carboxylate + H2O (R03314). Non-enzymatic.
Step 3: L-Glutamate 5-semialdehyde <=> L-Glutamate. L-Glutamate 5-semialdehyde + NADP+ + H2O <=> L-Glutamate + NADPH + H+ (R13148, EC 1.2.1.88). Catalysed by RHH-type transcriptional regulator, proline utilization regulon repressor / proline dehydrogenase / delta 1-pyrroline-5-carboxylate dehydrogenase: putA.

Reaction sequence 32
Step 1: UDP-glucose <=> UDP-glucuronate. UDP-glucose + H2O + 2 NAD+ <=> UDP-glucuronate + 2 NADH + 2 H+ (R00286, EC 1.1.1.22). Catalysed by UDPglucose 6-dehydrogenase: udg (HHS_06140).
Step 2: UDP-glucuronate <=> UDP-D-galacturonate (R01385, EC 5.1.3.6). Catalysed by UDP-glucuronate 4-epimerase: rfbB (HHS_06150).

Reaction sequence 33 (genes listed for only part of it)
Step 1: GTP <=> Formamidopyrimidine nucleoside triphosphate. Reaction R00428 (folE), as in step 1 of reaction sequence 9.
Step 2: Formamidopyrimidine nucleoside triphosphate <=> 2,5-Diaminopyrimidine nucleoside triphosphate. Reaction R05046 (folE), as in step 2 of reaction sequence 9.
Step 3: 2,5-Diaminopyrimidine nucleoside triphosphate <=> 2,5-Diamino-6-(5'-triphosphoryl-3',4'-trihydroxy-2'-oxopentyl)-amino-4-oxopyrimidine. Reaction R05048 (folE), as in step 3 of reaction sequence 9.
Step 4: 2,5-Diamino-6-(5'-triphosphoryl-3',4'-trihydroxy-2'-oxopentyl)-amino-4-oxopyrimidine <=> 7,8-Dihydroneopterin 3'-triphosphate. Reaction R04639 (folE), as in step 4 of reaction sequence 9.
Step 5: 7,8-Dihydroneopterin 3'-triphosphate <=> Dihydroneopterin phosphate. Reaction R04638. No gene is listed for this step.
Step 6: Dihydroneopterin phosphate <=> 7,8-Dihydroneopterin. Reaction R04621. No gene is listed for this step.
Step 7: 7,8-Dihydroneopterin <=> 6-(Hydroxymethyl)-7,8-dihydropterin. 7,8-Dihydroneopterin <=> Glycolaldehyde + 6-(Hydroxymethyl)-7,8-dihydropterin (R03504, EC 4.1.2.25). Catalysed by 7,8-dihydroneopterin aldolase/epimerase/oxygenase: folB (HHS_03040).
Step 8: 6-(Hydroxymethyl)-7,8-dihydropterin <=> 6-Hydroxymethyl-7,8-dihydropterin diphosphate. ATP + 6-(Hydroxymethyl)-7,8-dihydropterin <=> AMP + 6-Hydroxymethyl-7,8-dihydropterin diphosphate (R03503, EC 2.7.6.3). Catalysed by 2-amino-4-hydroxy-6-hydroxymethyldihydropteridine diphosphokinase: HHS_04570.
Step 9: From the product of step 7: 6-(Hydroxymethyl)-7,8-dihydropterin <=> Dihydropteroate. 6-(Hydroxymethyl)-7,8-dihydropterin + 4-Aminobenzoate <=> Dihydropteroate + H2O (R03066, EC 2.5.1.15). Catalysed by dihydropteroate synthase: folP (HHS_03700).
Step 10: From the product of step 8: 6-Hydroxymethyl-7,8-dihydropterin diphosphate <=> Dihydropteroate. 6-Hydroxymethyl-7,8-dihydropterin diphosphate + 4-Aminobenzoate <=> Diphosphate + Dihydropteroate (R03067, EC 2.5.1.15). Catalysed by dihydropteroate synthase: folP.
Step 11: Dihydropteroate <=> Dihydrofolate. ATP + Dihydropteroate + L-Glutamate <=> ADP + Orthophosphate + Dihydrofolate (R02237, EC 6.3.2.12, 6.3.2.17). Catalysed by dihydrofolate synthase / folylpolyglutamate synthase: folC (HHS_05390).
Step 12: Dihydrofolate <=> Tetrahydrofolate. Tetrahydrofolate + NAD+ <=> Dihydrofolate + NADH + H+ (R00936, EC 1.5.1.3). Catalysed by dihydrofolate reductase: folA (HHS_04960). Alternatively: Tetrahydrofolate + NADP+ <=> Dihydrofolate + NADPH + H+ (R00939, EC 1.5.1.3). Catalysed by dihydrofolate reductase: folA.

Reaction sequence 34 (genes listed for only part of it)
Step 1: Pyruvate <=> (S)-2-Acetolactate. (S)-2-Acetolactate + CO2 <=> 2 Pyruvate (R00226, EC 2.2.1.6). Catalysed by acetolactate synthase I/II/III large subunit: ilvI (HHS_04860); acetolactate synthase I/III small subunit: HHS_04850.
Step 2: (S)-2-Acetolactate <=> 3-Hydroxy-3-methyl-2-oxobutanoic acid (R05071, EC 1.1.1.86). Catalysed by ketol-acid reductoisomerase: ilvC (HHS_02010).
Step 3: 3-Hydroxy-3-methyl-2-oxobutanoic acid => (R)-2,3-Dihydroxy-3-methylbutanoate. (R)-2,3-Dihydroxy-3-methylbutanoate + NADP+ <=> 3-Hydroxy-3-methyl-2-oxobutanoic acid + NADPH + H+ (R04440, EC 1.1.1.86). Catalysed by ketol-acid reductoisomerase: ilvC.
* Alternative to steps 2-3: (S)-2-Acetolactate => (R)-2,3-Dihydroxy-3-methylbutanoate. (R)-2,3-Dihydroxy-3-methylbutanoate + NADP+ <=> (S)-2-Acetolactate + NADPH + H+ (R04439, EC 1.1.1.86). Catalysed by ketol-acid reductoisomerase: ilvC.
Step 4: (R)-2,3-Dihydroxy-3-methylbutanoate <=> 3-Methyl-2-oxobutanoic acid. (R)-2,3-Dihydroxy-3-methylbutanoate <=> 3-Methyl-2-oxobutanoic acid + H2O (R04441, EC 4.2.1.9). Catalysed by dihydroxy-acid dehydratase: ilvD (HHS_01990).
Step 5: 3-Methyl-2-oxobutanoic acid <=> L-Valine. Reaction R01214. No gene is listed for this step.
Step 6: New starting compound: 2-Oxobutanoate <=> (S)-2-Aceto-2-hydroxybutanoate. Pyruvate + 2-Oxobutanoate <=> (S)-2-Aceto-2-hydroxybutanoate + CO2 (R08648, EC 2.2.1.6). Catalysed by acetolactate synthase I/II/III large subunit: ilvI; acetolactate synthase I/III small subunit: HHS_04850.
Step 7: (S)-2-Aceto-2-hydroxybutanoate <=> (R)-3-Hydroxy-3-methyl-2-oxopentanoate (R05069, EC 1.1.1.86). Catalysed by ketol-acid reductoisomerase: ilvC.
Step 8: (R)-3-Hydroxy-3-methyl-2-oxopentanoate => (R)-2,3-Dihydroxy-3-methylpentanoate. (R)-2,3-Dihydroxy-3-methylpentanoate + NADP+ <=> (R)-3-Hydroxy-3-methyl-2-oxopentanoate + NADPH + H+ (R05068, EC 1.1.1.86). Catalysed by ketol-acid reductoisomerase: ilvC.
Step 9: (R)-2,3-Dihydroxy-3-methylpentanoate <=> (S)-3-Methyl-2-oxopentanoic acid. (R)-2,3-Dihydroxy-3-methylpentanoate <=> (S)-3-Methyl-2-oxopentanoic acid + H2O (R05070, EC 4.2.1.9). Catalysed by dihydroxy-acid dehydratase: ilvD.
Step 10: (S)-3-Methyl-2-oxopentanoic acid <=> L-Isoleucine. Reaction R02199. No gene is listed for this step.

Reaction sequence 35 (genes listed for only part of it)
Step 1: UDP-N-acetyl-alpha-D-glucosamine <=> UDP-3-O-(3-hydroxytetradecanoyl)-N-acetylglucosamine. (3R)-3-Hydroxytetradecanoyl-[acyl-carrier protein] + UDP-N-acetyl-alpha-D-glucosamine <=> Acyl-carrier protein + UDP-3-O-(3-hydroxytetradecanoyl)-N-acetylglucosamine (R04567, EC 2.3.1.129). Catalysed by UDP-N-acetylglucosamine acyltransferase: lpxA (HHS_04380).
Step 2: UDP-3-O-(3-hydroxytetradecanoyl)-N-acetylglucosamine <=> UDP-3-O-(3-hydroxytetradecanoyl)-D-glucosamine. UDP-3-O-(3-hydroxytetradecanoyl)-N-acetylglucosamine + H2O <=> UDP-3-O-(3-hydroxytetradecanoyl)-D-glucosamine + Acetate (R04587, EC 3.5.1.108). Catalysed by UDP-3-O-[3-hydroxymyristoyl] N-acetylglucosamine deacetylase: lpxC (HHS_04710).
Step 3: UDP-3-O-(3-hydroxytetradecanoyl)-D-glucosamine <=> UDP-2,3-bis(3-hydroxytetradecanoyl)glucosamine. UDP-3-O-(3-hydroxytetradecanoyl)-D-glucosamine + (3R)-3-Hydroxytetradecanoyl-[acyl-carrier protein] <=> UDP-2,3-bis(3-hydroxytetradecanoyl)glucosamine + Acyl-carrier protein (R04550, EC 2.3.1.191). Catalysed by UDP-3-O-[3-hydroxymyristoyl] glucosamine N-acyltransferase: lpxD (HHS_04400).
Step 4: UDP-2,3-bis(3-hydroxytetradecanoyl)glucosamine <=> Lipid X. UDP-2,3-bis(3-hydroxytetradecanoyl)glucosamine + H2O <=> UMP + Lipid X (R04549, EC 3.6.1.54). Catalysed by UDP-2,3-diacylglucosamine hydrolase: lpxH (HHS_07810).
Step 5: UDP-2,3-bis(3-hydroxytetradecanoyl)glucosamine + Lipid X <=> Lipid A disaccharide. UDP-2,3-bis(3-hydroxytetradecanoyl)glucosamine + Lipid X <=> UDP + Lipid A disaccharide (R04606, EC 2.4.1.182). Catalysed by lipid-A-disaccharide synthase: lpxB (HHS_04370).
Step 6: Lipid A disaccharide <=> 2,3,2'3'-Tetrakis(3-hydroxytetradecanoyl)-D-glucosaminyl-1,6-beta-D-glucosamine 1,4'-bisphosphate. ATP + Lipid A disaccharide <=> ADP + 2,3,2'3'-Tetrakis(3-hydroxytetradecanoyl)-D-glucosaminyl-1,6-beta-D-glucosamine 1,4'-bisphosphate (R04657, EC 2.7.1.130). Catalysed by tetraacyldisaccharide 4'-kinase: lpxK (HHS_07150).
Step 7: 2,3,2'3'-Tetrakis(3-hydroxytetradecanoyl)-D-glucosaminyl-1,6-beta-D-glucosamine 1,4'-bisphosphate <=> 3-Deoxy-D-manno-octulosonyl-lipid IV(A). 2,3,2'3'-Tetrakis(3-hydroxytetradecanoyl)-D-glucosaminyl-1,6-beta-D-glucosamine 1,4'-bisphosphate + CMP-3-deoxy-D-manno-octulosonate <=> 3-Deoxy-D-manno-octulosonyl-lipid IV(A) + CMP (R04658, EC 2.4.99.12). Catalysed by 3-deoxy-D-manno-octulosonic-acid transferase: kdtA (HHS_00900).
Step 8: 3-Deoxy-D-manno-octulosonyl-lipid IV(A) <=> KDO2-lipid IVA. 3-Deoxy-D-manno-octulosonyl-lipid IV(A) + CMP-3-deoxy-D-manno-octulosonate <=> KDO2-lipid IVA + CMP (R05074, EC 2.4.99.13). Catalysed by 3-deoxy-D-manno-octulosonic-acid transferase: kdtA.
Step 9: KDO2-lipid IVA <=> Lauroyl-KDO2-lipid IV(A). Reaction R05146. No gene is listed for this step.
Step 10: Lauroyl-KDO2-lipid IV(A) <=> KDO2-lipid A. Tetradecanoyl-[acp] + Lauroyl-KDO2-lipid IV(A) <=> KDO2-lipid A + Acyl-carrier protein (R05075, EC 2.3.1.243). Catalysed by lauroyl-Kdo2-lipid IVA myristoyltransferase: msbB (HHS_05980).

Reaction sequence 36 (genes listed for only part of it)
Step 1: L-Aspartate <=> 4-Phospho-L-aspartate. Reaction R00480 (lysC, thrA), as in step 1 of reaction sequence 7.
Step 2: 4-Phospho-L-aspartate <=> L-Aspartate 4-semialdehyde. Reaction R02291 (asd), as in step 2 of reaction sequence 7.
Step 3: L-Aspartate 4-semialdehyde <=> (2S,4S)-4-Hydroxy-2,3,4,5-tetrahydrodipicolinate. L-Aspartate 4-semialdehyde + Pyruvate <=> (2S,4S)-4-Hydroxy-2,3,4,5-tetrahydrodipicolinate + H2O (R10147, EC 4.3.3.7). Catalysed by 4-hydroxy-tetrahydrodipicolinate synthase: dapA (HHS_03960).
Step 4: (2S,4S)-4-Hydroxy-2,3,4,5-tetrahydrodipicolinate <=> 2,3,4,5-Tetrahydrodipicolinate. 2,3,4,5-Tetrahydrodipicolinate + NAD+ + H2O <=> (2S,4S)-4-Hydroxy-2,3,4,5-tetrahydrodipicolinate + NADH + H+ (R04198, EC 1.17.1.8). Catalysed by 4-hydroxy-tetrahydrodipicolinate reductase: dapB (HHS_04990). Alternatively: 2,3,4,5-Tetrahydrodipicolinate + NADP+ + H2O <=> (2S,4S)-4-Hydroxy-2,3,4,5-tetrahydrodipicolinate + NADPH + H+ (R04199, EC 1.17.1.8). Catalysed by 4-hydroxy-tetrahydrodipicolinate reductase: dapB.
Step 5: 2,3,4,5-Tetrahydrodipicolinate <=> N-Succinyl-2-L-amino-6-oxoheptanedioate. Succinyl-CoA + 2,3,4,5-Tetrahydrodipicolinate + H2O <=> CoA + N-Succinyl-2-L-amino-6-oxoheptanedioate (R04365, EC 2.3.1.117). Catalysed by 2,3,4,5-tetrahydropyridine-2,6-dicarboxylate N-succinyltransferase: dapD (HHS_04520).
Step 6: N-Succinyl-2-L-amino-6-oxoheptanedioate <=> N-Succinyl-LL-2,6-diaminoheptanedioate. Reaction R04475. No gene is listed for this step.
Step 7: N-Succinyl-LL-2,6-diaminoheptanedioate <=> LL-2,6-Diaminoheptanedioate. N-Succinyl-LL-2,6-diaminoheptanedioate + H2O <=> Succinate + LL-2,6-Diaminoheptanedioate (R02734, EC 3.5.1.18). Catalysed by succinyl-diaminopimelate desuccinylase: dapE (HHS_03940).
Step 8: LL-2,6-Diaminoheptanedioate <=> meso-2,6-Diaminoheptanedioate (R02735, EC 5.1.1.7). Catalysed by diaminopimelate epimerase: dapF (HHS_00110).

This pathway is Metabolic pathways - Candidatus Pantoea carbekii.
KEGG pathway hhs01100
